One subsystem of KBase model GCF_001411495.1, a genome-scale metabolic model of Burkholderia cepacia ATCC 25416: 29 reactions and 47 genes.
The model file names no subsystems; reactions are grouped by the subsystem or pathway that their identifiers have in BiGG, VMH, KEGG or MetaCyc, so a group may be only a fragment of its pathway.

reaction | equation | compartment | EC | gene rule | PMID
ATP:L-aspartate 4-phosphotransferase | ATP + L-Aspartate <-> ADP + 4-Phospho-L-aspartate | cytosol | 2.7.2.4 | APZ15_RS15370 | -
L-Aspartate-4-semialdehyde:NADP+ oxidoreductase (phosphorylating) | NADPH + H+ + 4-Phospho-L-aspartate -> NADP + Phosphate + L-Aspartate4-semialdehyde | cytosol | 1.2.1.11 | APZ15_RS19490 | -
L-Homoserine:NAD+ oxidoreductase | NAD + L-Homoserine <-> NADH + H+ + L-Aspartate4-semialdehyde | cytosol | 1.1.1.3 | APZ15_RS25165 and APZ15_RS14225 | -
L-Homoserine:NADP+ oxidoreductase | NADP + L-Homoserine <-> NADPH + H+ + L-Aspartate4-semialdehyde | cytosol | 1.1.1.3 | APZ15_RS25165 and APZ15_RS14225 | -
ATP:(R)-glycerate 3-phosphotransferase | ATP + Glycerate <-> ADP + H+ + 3-Phosphoglycerate | cytosol | 2.7.1.31 | APZ15_RS14585 | -
3-Phospho-D-glycerate:NAD+ 2-oxidoreductase | NAD + 3-Phosphoglycerate <-> NADH + H+ + 3-Phosphonooxypyruvate | cytosol | 1.1.1.95 | APZ15_RS02695 and APZ15_RS03585 and APZ15_RS34820 and APZ15_RS22290 and APZ15_RS37765 and APZ15_RS38150 and APZ15_RS38240 and APZ15_RS23490 and APZ15_RS06780 | -
3-Phosphoserine:2-oxoglutarate aminotransferase | 2-Oxoglutarate + phosphoserine <-> L-Glutamate + 3-Phosphonooxypyruvate | cytosol | 2.6.1.52 | APZ15_RS08910 | -
Sarcosine:oxygen oxidoreductase (demethylating) | H2O + O2 + Sarcosine -> H2O2 + Glycine + Formaldehyde | cytosol | 1.5.3.1 | APZ15_RS22360 and APZ15_RS22350 | -
5,10-Methylenetetrahydrofolate:glycine hydroxymethyltransferase | H2O + Glycine + 5-10-Methylenetetrahydrofolate <-> L-Serine + Tetrahydrofolate | cytosol | 2.1.2.1 | APZ15_RS07650 and APZ15_RS27470 | -
L-serine ammonia-lyase | L-Serine -> NH3 + Pyruvate | cytosol | 4.2.1.13, 4.3.1.17, 4.3.1.19 | APZ15_RS22365 and APZ15_RS04650 | -
L-Serine:pyruvate aminotransferase | Pyruvate + L-Serine <-> L-Alanine + Hydroxypyruvate | cytosol | 2.6.1.51 | APZ15_RS07775 | -
D-Glycerate:NADP+ 2-oxidoreductase | NADP + Glycerate <-> NADPH + H+ + Hydroxypyruvate | cytosol | 1.1.1.79, 1.1.1.81 | APZ15_RS13085 and APZ15_RS09225 | -
D-Glycerate:NAD+ 2-oxidoreductase | NAD + Glycerate <-> NADH + H+ + Hydroxypyruvate | cytosol | 1.1.1.26, 1.1.1.29, 1.1.1.81 | APZ15_RS13085 and APZ15_RS09225 | -
L-serine hydro-lyase [adding 1-C-(indol-3-yl)glycerol 3-phosphate; L-tryptophan and glyceraldehyde-3-phosphate-forming] | L-Serine + Indoleglycerol phosphate -> H2O + L-Tryptophan + Glyceraldehyde3-phosphate | cytosol | 4.2.1.20 | APZ15_RS19455 and APZ15_RS19465 | -
S-aminomethyldihydrolipoylprotein:(6S)-tetrahydrofolate aminomethyltransferase (ammonia-forming) | Tetrahydrofolate + S-Aminomethyldihydrolipoylprotein -> NH3 + 5-10-Methylenetetrahydrofolate + Dihydrolipolprotein | cytosol | 2.1.2.10 | APZ15_RS04670 and APZ15_RS04665 | -
dihydrolipoylprotein:NAD+ oxidoreductase | NAD + Dihydrolipolprotein <-> NADH + H+ + Lipoylprotein | cytosol | 1.8.1.4 | (APZ15_RS04660 and APZ15_RS04665) or APZ15_RS04665 | -
glycine:lipoylprotein oxidoreductase (decarboxylating and acceptor-aminomethylating) | Glycine + H+ + Lipoylprotein -> CO2 + S-Aminomethyldihydrolipoylprotein | cytosol | 1.4.4.2 | APZ15_RS04660 | -
glycine:oxygen oxidoreductase (deaminating) | H2O + O2 + Glycine -> NH3 + H2O2 + Glyoxalate | cytosol | 1.4.3.19, 1.4.3.2, 1.4.3.3 | APZ15_RS05665 | -
L-threonine acetaldehyde-lyase (glycine-forming) | L-Threonine <-> Glycine + Acetaldehyde | cytosol | 4.1.2.5 | APZ15_RS23845 | -
Acetyl-CoA:glycine C-acetyltransferase | Acetyl-CoA + Glycine <-> CoA + L-2-Amino-acetoacetate | cytosol | 2.3.1.29 | APZ15_RS24870 | -
L-Threonine:NAD+ oxidoreductase | NAD + L-Threonine <-> NADH + H+ + L-2-Amino-acetoacetate | cytosol | 1.1.1.103 | APZ15_RS24875 | -
ATP:L-homoserine O-phosphotransferase | ATP + L-Homoserine <-> ADP + H+ + O-Phospho-L-homoserine | cytosol | 2.7.1.39 | APZ15_RS19945 | -
O-phospho-L-homoserine phosphate-lyase (adding water;L-threonine-forming) | H2O + O-Phospho-L-homoserine -> Phosphate + L-Threonine | cytosol | 4.2.3.1, 4.2.99.2 | APZ15_RS14220 | -
L-threonine ammonia-lyase (2-oxobutanoate-forming) | L-Threonine -> NH3 + 2-Oxobutyrate | cytosol | 4.3.1.19 | (APZ15_RS14695 and APZ15_RS38315) or APZ15_RS01540 | -
O-phospho-L-serine phosphohydrolase | H2O + phosphoserine -> Phosphate + L-Serine | cytosol | 3.1.3.3 | APZ15_RS28110 and APZ15_RS07380 and APZ15_RS26685 and APZ15_RS16210 and APZ15_RS13765 and APZ15_RS06690 | -
D-serine ammonia-lyase | D-Serine -> NH3 + Pyruvate | cytosol | 4.3.1.18 | APZ15_RS30705 | -
choline dehydrogenase | NAD + Choline <-> NADH + H+ + Betaine aldehyde | cytosol | 1.1.1.1 | APZ15_RS27385 | -
p-cumic alcohol:NAD+ oxidoreductase | H2O + NAD + Betaine aldehyde -> NADH + 2 H+ + BET | cytosol | 1.2.1.8 | APZ15_RS27390 | -
p-Cumic alcohol:NADP+ oxidoreductase | H2O + NADP + Betaine aldehyde -> NADPH + 2 H+ + BET | cytosol | 1.2.1.8 | APZ15_RS27390 | -

Subsystem: Glycine, serine and threonine metabolism